Cardiolipin Biosynthesis CL(18:4(6Z,9Z,12Z,15Z)/20:5(5Z,8Z,11Z,14Z,17Z)/22:5(4Z,7Z,10Z,13Z,16Z)/18:4(6Z,9Z,12Z,15Z)) (SMP0220404)

Organism: Homo sapiens
Category: Metabolic

Summary:
Cardiolipin (CL) is an important component of the inner mitochondrial membrane where it constitutes about 20% of the total lipid composition. It is essential for the optimal function of numerous enzymes that are involved in mitochondrial energy metabolism (Wikipedia). Cardiolipin biosynthesis occurs mainly in the mitochondria, but there also exists an alternative synthesis route for CDP-diacylglycerol that takes place in the endoplasmic reticulum. This second route may supplement this pathway. All membrane-localized enzymes are coloured dark green in the image. First, dihydroxyacetone phosphate (or glycerone phosphate) from glycolysis is used by the cytosolic enzyme glycerol-3-phosphate dehydrogenase [NAD(+)] to synthesize sn-glycerol 3-phosphate. Second, the mitochondrial outer membrane enzyme glycerol-3-phosphate acyltransferase esterifies an acyl-group to the sn-1 position of sn-glycerol 3-phosphate to form 1-acyl-sn-glycerol 3-phosphate (lysophosphatidic acid or LPA). Third, the enzyme 1-acyl-sn-glycerol-3-phosphate acyltransferase converts LPA into phosphatidic acid (PA or 1,2-diacyl-sn-glycerol 3-phosphate) by esterifying an acyl-group to the sn-2 position of the glycerol backbone. PA is then transferred to the inner mitochondrial membrane to continue cardiolipin synthesis. Fourth, magnesium-dependent phosphatidate cytidylyltransferase catalyzes the conversion of PA into CDP-diacylglycerol. Fifth, CDP-diacylglycerol--glycerol-3-phosphate 3-phosphatidyltransferase synthesizes phosphatidylglycerophosphate (PGP). Sixth, phosphatidylglycerophosphatase and protein-tyrosine phosphatase dephosphorylates PGP to form phosphatidylglycerol (PG). Last, cardiolipin synthase catalyzes the synthesis of cardiolipin by transferring a phosphatidyl group from a second CDP-diacylglycerol to PG. It requires a divalent metal cation cofactor.

Proteins:
Glycerol-3-phosphate dehydrogenase [NAD(+)], cytoplasmic (GPD1, P21695); 1-Acyl-sn-glycerol-3-phosphate acyltransferase epsilon (AGPAT5, Q9NUQ2); Phosphatidate cytidylyltransferase 2 (CDS2, O95674); CDP-diacylglycerol--glycerol-3-phosphate 3-phosphatidyltransferase, mitochondrial (PGS1, Q32NB8); Phosphatidylglycerophosphatase and protein-tyrosine phosphatase 1 (PTPMT1, Q8WUK0); Cardiolipin synthase (CRLS1, Q9UJA2); Glycerol-3-phosphate acyltransferase

Genes in the diagram:
GPAM

Metabolites:
Coenzyme A; Cytidine monophosphate; Cytidine triphosphate; Dihydroxyacetone phosphate; Eicosapentaenoyl-CoA; Glycerol 3-phosphate; Hydrogen Ion; LysoPA(18:4(6Z,9Z,12Z,15Z)/0:0); NAD; NADH; PA(18:4(6Z,9Z,12Z,15Z)/20:5(5Z,8Z,11Z,14Z,17Z)); PG(16:0/16:0); Phosphate; Pyrophosphate; Stearidonoyl-CoA; Water

Reactions among these elements:
1. Dihydroxyacetone phosphate + NADH => Glycerol 3-phosphate + NAD; catalyst: Glycerol-3-phosphate dehydrogenase [NAD(+)], cytoplasmic (GPD1)
2. Stearidonoyl-CoA + Glycerol 3-phosphate => Coenzyme A + LysoPA(18:4(6Z,9Z,12Z,15Z)/0:0); catalyst: Glycerol-3-phosphate acyltransferase (GPAM)
3. LysoPA(18:4(6Z,9Z,12Z,15Z)/0:0) + Eicosapentaenoyl-CoA => Coenzyme A + PA(18:4(6Z,9Z,12Z,15Z)/20:5(5Z,8Z,11Z,14Z,17Z)); catalyst: 1-Acyl-sn-glycerol-3-phosphate acyltransferase epsilon

References:
PMID 16678169, PMID 21173190, PMID 22409430, PMID 18238778, PMID 24549054, PMID 7772607, PMID 14702039, PMID 17974005